Organism: Homo sapiens
Category: Metabolic

Reactions and transport:
1. NADH + Dihydroxyacetone phosphate + Hydrogen Ion => NAD + Glycerol 3-phosphate; enzyme: Glycerol-3-phosphate dehydrogenase [NAD(+)], cytoplasmic (GPD1)
2. Stearoyl-CoA + Glycerol 3-phosphate => Coenzyme A + LPA(18:0/0:0); enzyme: Glycerol-3-phosphate acyltransferase 1, mitochondrial (GPAM)
3. LPA(18:0/0:0) + cis-Vaccenoyl-CoA => Coenzyme A + PA(18:0/18:1(11Z)); enzyme: 1-acyl-sn-glycerol-3-phosphate acyltransferase alpha (AGPAT1)
4. Water + PA(18:0/18:1(11Z)) => DG(18:0/18:1(11Z)/0:0) + Phosphate; enzyme: Phosphatidate phosphatase LPIN1 (LPIN1)
5. DG(18:0/18:1(11Z)/0:0) + cis-Vaccenoyl-CoA => Coenzyme A + TG(18:0/18:1(11Z)/18:1(11Z)); enzyme: Diacylglycerol O-acyltransferase 1 (DGAT1)

Linked pathways:
Glycolysis via Dihydroxyacetone phosphate

Proteins:
Glycerol-3-phosphate acyltransferase 1, mitochondrial (GPAM, Q9HCL2); Glycerol-3-phosphate dehydrogenase [NAD(+)], cytoplasmic (GPD1, P21695); 1-acyl-sn-glycerol-3-phosphate acyltransferase alpha (AGPAT1, Q99943); Diacylglycerol O-acyltransferase 1 (DGAT1, O75907); Phosphatidate phosphatase LPIN1 (LPIN1, Q14693)

Metabolites:
Coenzyme A; DG(18:0/18:1(11Z)/0:0); Dihydroxyacetone phosphate; Glycerol 3-phosphate; Hydrogen Ion; LPA(18:0/0:0); NAD; NADH; PA(18:0/18:1(11Z)); Phosphate; Stearoyl-CoA; TG(18:0/18:1(11Z)/18:1(11Z)); Water; cis-Vaccenoyl-CoA

Description:
A triglyceride (TG, triacylglycerol, TAG, or triacylglyceride) is an ester derived from glycerol and three fatty acids. Triglycerides are the main constituents of body fat in humans and other animals, as well as vegetable fat. They are also present in the blood to enable the bidirectional transference of adipose fat and blood glucose from the liver, and are a major component of human skin oils. (Wikipedia) De novo biosynthesis of triglycerides is also known as the phosphatidic acid pathway, and it is mainly associated with the liver and adipose tissue. All membrane-localized enzymes are coloured dark green in the image. First, dihydroxyacetone phosphate (or glycerone phosphate) from glycolysis is used by the cytosolic enzyme glycerol-3-phosphate dehydrogenase [NAD(+)] to synthesize sn-glycerol 3-phosphate. Second, the mitochondrial outer membrane enzyme glycerol-3-phosphate acyltransferase esterifies an acyl-group to the sn-1 position of sn-glycerol 3-phosphate to form 1-acyl-sn-glycerol 3-phosphate (lysophosphatidic acid or LPA). The next three steps are localized to the endoplasmic reticulum membrane. The enzyme 1-acyl-sn-glycerol-3-phosphate acyltransferase converts LPA into phosphatidic acid (1,2-diacyl-sn-glycerol 3-phosphate) by esterifying an acyl-group to the sn-2 position of the glycerol backbone. Next, magnesium-dependent phosphatidate phosphatase catalyzes the conversion of phosphatidic acid into diacylglycerol. Last, the enzyme diacylglycerol O-acyltransferase synthesizes triacylglycerol from diacylglycerol and a fatty acyl-CoA.

References:
PMID 18238778, PMID 21873652, PMID 16214399, PMID 8944226, PMID 24549054, PMID 7772607, PMID 14702039, PMID 17974005

Pathway: De Novo Triacylglycerol Biosynthesis TG(18:0/18:1(11Z)/18:1(11Z)) (SMP0018449, PW019324)